# Arginine and proline metabolism - Dehalobacter sp. CP
KEGG pathway deha00330
Organism: Dehalobacter sp. CP (Prokaryotes > Bacteria > Clostridia > Dehalobacter)
Derived from the reference map by orthology, which does not show that the pathway is active here.
Only part of this genome's gene assignments is listed here.
Class: Metabolism > Amino acid metabolism

[Proline biosynthesis, glutamate => proline (module M00015, complete in this genome)]
(1) L-Glutamate => L-Glutamyl 5-phosphate. ATP + L-Glutamate <=> ADP + L-Glutamyl 5-phosphate (R00239, EC 2.7.2.11). Catalysed by glutamate 5-kinase: proB (AAH944_08350).
(2) L-Glutamyl 5-phosphate => L-Glutamate 5-semialdehyde. Reaction R03313.
(3) L-Glutamate 5-semialdehyde <=> (S)-1-Pyrroline-5-carboxylate. L-Glutamate 5-semialdehyde <=> (S)-1-Pyrroline-5-carboxylate + H2O (R03314). Non-enzymatic.
(4) (S)-1-Pyrroline-5-carboxylate <=> L-Proline. L-Proline + NADP+ <=> (S)-1-Pyrroline-5-carboxylate + NADPH + H+ (R01251, EC 1.5.1.2). Catalysed by pyrroline-5-carboxylate reductase: proC (AAH944_08355).

[Polyamine biosynthesis, arginine => agmatine => putrescine => spermidine (module M00133, partly present)]
(1) L-Arginine => Agmatine. L-Arginine <=> Agmatine + CO2 (R00566, EC 4.1.1.19). Catalysed by arginine decarboxylase: AAH944_01020.
(2) Agmatine => Putrescine. Reaction R01157.
(3) New starting compound: S-Adenosyl-L-methionine => S-Adenosylmethioninamine. S-Adenosyl-L-methionine + H+ <=> S-Adenosylmethioninamine + CO2 (R00178, EC 4.1.1.50). Catalysed by S-adenosylmethionine decarboxylase: speD (AAH944_02810).
(4) S-Adenosylmethioninamine + Putrescine => Spermidine. S-Adenosylmethioninamine + Putrescine <=> 5'-Methylthioadenosine + Spermidine (R01920, EC 2.5.1.16). Catalysed by spermidine synthase: speE (AAH944_01025).

[Further reactions]
* (S)-1-Pyrroline-5-carboxylate <=> L-Proline. L-Proline + NAD+ <=> (S)-1-Pyrroline-5-carboxylate + NADH + H+ (R01248, EC 1.5.1.2). Catalysed by pyrroline-5-carboxylate reductase: proC.
* N-Carbamoylputrescine => Putrescine. N-Carbamoylputrescine + H2O <=> Putrescine + CO2 + Ammonia (R01152, EC 3.5.1.53). Catalysed by N-carbamoylputrescine amidase: aguB (AAH944_07405).
* N1-[(S)-3-amino-3-carboxypropyl]agmatine => N1-(3-Aminopropyl)agmatine. N1-[(S)-3-amino-3-carboxypropyl]agmatine <=> N1-(3-Aminopropyl)agmatine + CO2 (R13284, EC 4.1.1.127). Catalysed by carboxyaminopropylagmatine decarboxylase: nspC (AAH944_02765).
* L-1-Pyrroline-3-hydroxy-5-carboxylate => Hydroxyproline. Hydroxyproline + NAD+ <=> L-1-Pyrroline-3-hydroxy-5-carboxylate + NADH + H+ (R03291, EC 1.5.1.2). Catalysed by pyrroline-5-carboxylate reductase: proC.
* L-1-Pyrroline-3-hydroxy-5-carboxylate => Hydroxyproline. Hydroxyproline + NADP+ <=> L-1-Pyrroline-3-hydroxy-5-carboxylate + NADPH + H+ (R03293, EC 1.5.1.2). Catalysed by pyrroline-5-carboxylate reductase: proC.

[Modules complete in this genome]
* Proline biosynthesis, glutamate => proline (M00015)
